N-Glycan biosynthesis in Rhodotorula toruloides NP11
Subsystem of Genome-scale metabolic model of Rhodotorula toruloides (SysBioChalmers/MESBcourse), a genome-scale metabolic model of Rhodotorula toruloides NP11. It holds 3 reactions and 3 genes.

1. beta-1,4 mannosyltransferase (r_0228), EC 2.4.1.142
   GDP-alpha-D-mannose + N,N'-diacetylchitobiosyldiphosphodolichol => beta-D-mannosyldiacetylchitobiosyldiphosphodolichol + GDP  (cytoplasm)
   Genes: RHTO_08101
   Note: Included by getModelFromHomology

2. dolichol kinase (r_0360), EC 2.7.1.108
   CTP + dolichol => CDP + dolichyl phosphate + H+  (cytoplasm)
   Genes: RHTO_00452
   Note: Included by getModelFromHomology

3. dolichyl-phosphate D-mannosyltransferase (r_0361), EC 2.4.1.83
   dolichyl phosphate [cytoplasm] + GDP-alpha-D-mannose [cytoplasm] => dolichyl D-mannosyl phosphate [endoplasmic reticulum] + GDP [cytoplasm]
   Genes: RHTO_06635
   Note: Included by getModelFromHomology

Genes: RHTO_08101, RHTO_00452, RHTO_06635